De Novo Triacylglycerol Biosynthesis TG(24:0/18:4(6Z,9Z,12Z,15Z)/20:2(11Z,14Z)) (SMP0036989, PW037891)

Organism: Homo sapiens
Category: Metabolic

Summary
A triglyceride (TG, triacylglycerol, TAG, or triacylglyceride) is an ester derived from glycerol and three fatty acids. Triglycerides are the main constituents of body fat in humans and other animals, as well as vegetable fat. They are also present in the blood to enable the bidirectional transference of adipose fat and blood glucose from the liver, and are a major component of human skin oils. (Wikipedia) De novo biosynthesis of triglycerides is also known as the phosphatidic acid pathway, and it is mainly associated with the liver and adipose tissue. All membrane-localized enzymes are coloured dark green in the image. First, dihydroxyacetone phosphate (or glycerone phosphate) from glycolysis is used by the cytosolic enzyme glycerol-3-phosphate dehydrogenase [NAD(+)] to synthesize sn-glycerol 3-phosphate. Second, the mitochondrial outer membrane enzyme glycerol-3-phosphate acyltransferase esterifies an acyl-group to the sn-1 position of sn-glycerol 3-phosphate to form 1-acyl-sn-glycerol 3-phosphate (lysophosphatidic acid or LPA). The next three steps are localized to the endoplasmic reticulum membrane. The enzyme 1-acyl-sn-glycerol-3-phosphate acyltransferase converts LPA into phosphatidic acid (1,2-diacyl-sn-glycerol 3-phosphate) by esterifying an acyl-group to the sn-2 position of the glycerol backbone. Next, magnesium-dependent phosphatidate phosphatase catalyzes the conversion of phosphatidic acid into diacylglycerol. Last, the enzyme diacylglycerol O-acyltransferase synthesizes triacylglycerol from diacylglycerol and a fatty acyl-CoA.

Reactions
1. NADH + Dihydroxyacetone phosphate + Hydrogen Ion => NAD + Glycerol 3-phosphate; catalysed by Glycerol-3-phosphate dehydrogenase [NAD(+)], cytoplasmic (GPD1)
2. Tetracosanoyl-CoA + Glycerol 3-phosphate => Coenzyme A + LPA(24:0/0:0); catalysed by Glycerol-3-phosphate acyltransferase 1, mitochondrial (GPAM)
3. LPA(24:0/0:0) + Stearidonoyl-CoA => Coenzyme A + PA(24:0/18:4(6Z,9Z,12Z,15Z)); catalysed by 1-acyl-sn-glycerol-3-phosphate acyltransferase alpha (AGPAT1)
4. Water + PA(24:0/18:4(6Z,9Z,12Z,15Z)) => DG(24:0/18:4(6Z,9Z,12Z,15Z)/0:0) + Phosphate; catalysed by Phosphatidate phosphatase LPIN1 (LPIN1)
5. Eicosadienoyl-CoA + DG(24:0/18:4(6Z,9Z,12Z,15Z)/0:0) => Coenzyme A + TG(24:0/18:4(6Z,9Z,12Z,15Z)/20:2(11Z,14Z)); catalysed by Diacylglycerol O-acyltransferase 1 (DGAT1)

Linked pathways
Glycolysis via Dihydroxyacetone phosphate

Proteins
Glycerol-3-phosphate acyltransferase 1, mitochondrial (GPAM, Q9HCL2); Glycerol-3-phosphate dehydrogenase [NAD(+)], cytoplasmic (GPD1, P21695); 1-acyl-sn-glycerol-3-phosphate acyltransferase alpha (AGPAT1, Q99943); Diacylglycerol O-acyltransferase 1 (DGAT1, O75907); Phosphatidate phosphatase LPIN1 (LPIN1, Q14693)

Metabolites
Coenzyme A; DG(24:0/18:4(6Z,9Z,12Z,15Z)/0:0); Dihydroxyacetone phosphate; Eicosadienoyl-CoA; Glycerol 3-phosphate; Hydrogen Ion; LPA(24:0/0:0); NAD; NADH; PA(24:0/18:4(6Z,9Z,12Z,15Z)); Phosphate; Stearidonoyl-CoA; TG(24:0/18:4(6Z,9Z,12Z,15Z)/20:2(11Z,14Z)); Tetracosanoyl-CoA; Water

References
PMID 18238778, PMID 21873652, PMID 16214399, PMID 8944226, PMID 24549054, PMID 7772607, PMID 14702039, PMID 17974005